One subsystem of EMBL GEMs Streptococcus intermedius B196, a genome-scale metabolic model of Streptococcus intermedius B196: 7 reactions and 8 genes.
The model file names no subsystems; reactions are grouped by the subsystem or pathway that their identifiers have in BiGG, VMH, KEGG or MetaCyc, so a group may be only a fragment of its pathway.

1. D-serine dehydrogenase
   NADP+ + D-Serine <-> 2-Aminomalonate semialdehyde + H+ + NADPH  (cytosol)
   Genes: WP_021002455.1

2. L-serine dehydrogenase, EC 1.1.1.276
   NADP+ + L-Serine <-> 2-Aminomalonate semialdehyde + H+ + NADPH  (cytosol)
   Genes: WP_021002455.1 or WP_021002561.1

3. Glycerate kinase, EC 2.7.1.31
   ATP + (R)-Glycerate -> D-Glycerate 2-phosphate + ADP + H+  (cytosol)
   Genes: WP_021002613.1

4. Phosphoserine phosphatase (L-serine), EC 3.1.3.3
   H2O + O-Phospho-L-serine -> Phosphate + L-Serine  (cytosol)
   Genes: DQN42_RS07595 or WP_021002612.1

5. Glycine hydroxymethyltransferase, reversible, EC 2.1.2.1
   L-Serine + 5,6,7,8-Tetrahydrofolate <-> Glycine + H2O + 5,10-Methylenetetrahydrofolate  (cytosol)
   Genes: WP_021002722.1

6. Glycine C-acetyltransferase, EC 2.3.1.37
   Acetyl-CoA + Glycine <-> L-2-Amino-3-oxobutanoate + CoA  (cytosol)

7. L-serine deaminase, EC 4.3.1.19
   L-Serine -> Ammonium + Pyruvate  (cytosol)
   Genes: sdaAA and WP_021003360.1

Genes: WP_021002455.1, WP_021002722.1, WP_021002613.1, WP_021002561.1, DQN42_RS07595, WP_021002612.1, sdaAA, WP_021003360.1

Subsystem: Glycine and Serine Metabolism